Pathway: Biosynthesis of unsaturated fatty acids - Mycobacterium sp. KMS
KEGG pathway mkm01040
Organism: Mycobacterium sp. KMS (Prokaryotes > Bacteria > Actinomycetota > Mycobacterium)
Derived from the reference map by orthology, which does not show that the pathway is active here.
Class: Metabolism > Lipid metabolism

## Reactions
- (6Z,9Z,12Z,15Z,18Z,21Z)-Tetracosahexaenoyl-CoA => (2E,6Z,9Z,12Z,15Z,18Z,21Z)-Tetracosaheptaenoyl-CoA. (6Z,9Z,12Z,15Z,18Z,21Z)-Tetracosahexaenoyl-CoA + Oxygen <=> (2E,6Z,9Z,12Z,15Z,18Z,21Z)-Tetracosaheptaenoyl-CoA + Hydrogen peroxide (R07934, EC 1.3.3.6). Catalysed by acyl-CoA oxidase: Mkms_3498.
- (6Z,9Z,12Z,15Z,18Z)-Tetracosapentaenoyl-CoA => (2E,6Z,9Z,12Z,15Z,18Z)-Tetracosahexaenoyl-CoA. (6Z,9Z,12Z,15Z,18Z)-Tetracosapentaenoyl-CoA + Oxygen <=> (2E,6Z,9Z,12Z,15Z,18Z)-Tetracosahexaenoyl-CoA + Hydrogen peroxide (R07950, EC 1.3.3.6). Catalysed by acyl-CoA oxidase: Mkms_3498.
- Palmitoyl-CoA => Hexadecanoic acid. Palmitoyl-CoA + H2O <=> CoA + Hexadecanoic acid (R01274, EC 3.1.2.20). Catalysed by acyl-CoA thioesterase II: Mkms_2024, Mkms_2296, Mkms_3038, Mkms_3100, Mkms_4938.
- Octadecanoyl-[acyl-carrier protein] => Oleoyl-[acyl-carrier protein]. Octadecanoyl-[acyl-carrier protein] + 2 Reduced ferredoxin + Oxygen + 2 H+ <=> Oleoyl-[acyl-carrier protein] + 2 Oxidized ferredoxin + 2 H2O (R03370, EC 1.14.19.2). Catalysed by acyl-[acyl-carrier protein] desaturase: Mkms_4598, Mkms_5028; acyl-[acyl-carrier protein] desaturase: Mkms_4205.
- Links Stearoyl-CoA and Oleoyl-CoA. Stearoyl-CoA + NADPH + H+ + Oxygen <=> Oleoyl-CoA + NADP+ + 2 H2O (R12048, EC 1.14.19.-). Catalysed by NADPH-dependent stearoyl-CoA 9-desaturase: Mkms_0411, Mkms_1276, Mkms_1377, Mkms_2315; stearoyl-CoA 9-desaturase NADPH oxidoreductase: Mkms_1275, Mkms_1376, Mkms_2316.
